Path2Models BMID000000140963: Nicotinate and nicotinamide metabolism
Organism: Phytoplasma australiense
7 reactions and 3 genes.
The model assigns no subsystems; reactions are grouped by the KEGG pathway of their KEGG reaction, so a group may be only a fragment of its pathway. Arrows are two-way because the pipeline did not curate directions.

1. Nicotinamide amidohydrolase, EC 3.5.1.19
   H2O + nicotinamide <-> NH4(+) + nicotinate  (intracellular)
   Genes: MetaCyc_GJ8P_503_MONOMER

2. deamido-NAD+:ammonia ligase (AMP-forming), EC 6.3.1.5, 6.3.5.1
   H(+) + diphosphate(3-) + AMP + NAD(+) <-> NH4(+) + ATP + deamido-NAD(2-)  (intracellular)
   Genes: PAa_0763 or MetaCyc_GJ8P_782_MONOMER

3. Deamido-NAD+:L-glutamine amido-ligase (AMP-forming), EC 6.3.1.5, 6.3.5.1
   H2O + ATP + deamido-NAD(2-) + L-glutamine zwitterion <-> H(+) + diphosphate(3-) + AMP + NAD(+) + L-glutamate  (intracellular)
   Genes: PAa_0763 or MetaCyc_GJ8P_782_MONOMER

4. Nicotinate-nucleotide:pyrophosphate phosphoribosyltransferase (carboxylating), EC 2.4.2.19
   2 H(+) + 5-phosphoribosyl diphosphate + quinolinate(2-) <-> diphosphate(3-) + CO(2) + nicotinate beta-D-ribonucleotide  (intracellular)

5. ATP:nicotinamide-nucleotide adenylyltransferase, EC 2.7.7.1, 2.7.7.18
   H(+) + nicotinate beta-D-ribonucleotide + ATP <-> diphosphate(3-) + deamido-NAD(2-)  (intracellular)

6. L-aspartate:oxygen oxidoreductase, EC 1.4.3.16
   H(+) + hydrogen peroxide + Iminoaspartate <-> dioxygen + L-aspartate(1-)  (intracellular)

7. glycerone phosphate:iminosuccinate alkyltransferase (cyclizing), EC 2.5.1.72
   Iminoaspartate + glycerone phosphate <-> 2 H2O + quinolinate(2-) + phosphate  (intracellular)